One subsystem of AGORA2 Streptococcus agalactiae GB00965, a genome-scale metabolic model of Streptococcus agalactiae GB00965, version 2.01: 3 reactions and 5 genes.

- H2O + NAD+ + trans-Citral <-> Geranic acid + 2 H+ + NADH in the cytosol. geranial:NAD+ oxidoreductase, encoded by WP_000542446.1 or SAG0373_RS0103535.
- 3-Hydroxy-5-methylhex-4-enoyl-CoA + NAD+ <-> 5-Methyl-3-oxo-4-hexenoyl-CoA + H+ + NADH in the cytosol. 3-hydroxy-5-methylhex-4-enoyl-CoA:NAD+ oxidoreductase, encoded by SAG0373_RS0109465.
- 3-Hydroxy-3-(4-methylpent-3-en-1-yl)glutaryl-CoA <-> 7-Methyl-3-oxo-6-octenoyl-CoA + Acetate in the cytosol. 3-hydroxy-3-(4-methylpent-3-en-1-yl)glutaryl-CoA acetate-lyase, encoded by SAG0373_RS0106480 or WP_000654093.1.

Subsystem: Geraniol degradation